Cardiolipin Biosynthesis CL(20:3(11Z,14Z,17Z)/18:1(9Z)/18:1(9Z)/16:1(9Z)) (SMP0240749)

Organism: Homo sapiens
Category: Metabolite Pathway / Metabolic

Description:
Cardiolipin (CL) is an important component of the inner mitochondrial membrane where it constitutes about 20% of the total lipid composition. It is essential for the optimal function of numerous enzymes that are involved in mitochondrial energy metabolism (Wikipedia). Cardiolipin biosynthesis occurs mainly in the mitochondria, but there also exists an alternative synthesis route for CDP-diacylglycerol that takes place in the endoplasmic reticulum. This second route may supplement this pathway. All membrane-localized enzymes are coloured dark green in the image. First, dihydroxyacetone phosphate (or glycerone phosphate) from glycolysis is used by the cytosolic enzyme glycerol-3-phosphate dehydrogenase [NAD(+)] to synthesize sn-glycerol 3-phosphate. Second, the mitochondrial outer membrane enzyme glycerol-3-phosphate acyltransferase esterifies an acyl-group to the sn-1 position of sn-glycerol 3-phosphate to form 1-acyl-sn-glycerol 3-phosphate (lysophosphatidic acid or LPA). Third, the enzyme 1-acyl-sn-glycerol-3-phosphate acyltransferase converts LPA into phosphatidic acid (PA or 1,2-diacyl-sn-glycerol 3-phosphate) by esterifying an acyl-group to the sn-2 position of the glycerol backbone. PA is then transferred to the inner mitochondrial membrane to continue cardiolipin synthesis. Fourth, magnesium-dependent phosphatidate cytidylyltransferase catalyzes the conversion of PA into CDP-diacylglycerol. Fifth, CDP-diacylglycerol--glycerol-3-phosphate 3-phosphatidyltransferase synthesizes phosphatidylglycerophosphate (PGP). Sixth, phosphatidylglycerophosphatase and protein-tyrosine phosphatase dephosphorylates PGP to form phosphatidylglycerol (PG). Last, cardiolipin synthase catalyzes the synthesis of cardiolipin by transferring a phosphatidyl group from a second CDP-diacylglycerol to PG. It requires a divalent metal cation cofactor.

Reactions among these elements:
1. Dihydroxyacetone phosphate + NADH => Glycerol 3-phosphate + NAD; catalysed by Glycerol-3-phosphate dehydrogenase [NAD(+)], cytoplasmic (GPD1)

Proteins:
Glycerol-3-phosphate dehydrogenase [NAD(+)], cytoplasmic (GPD1, P21695); 1-Acyl-sn-glycerol-3-phosphate acyltransferase epsilon (AGPAT5, Q9NUQ2); Phosphatidate cytidylyltransferase 2 (CDS2, O95674); CDP-diacylglycerol--glycerol-3-phosphate 3-phosphatidyltransferase, mitochondrial (PGS1, Q32NB8); Phosphatidylglycerophosphatase and protein-tyrosine phosphatase 1 (PTPMT1, Q8WUK0); Cardiolipin synthase (CRLS1, Q9UJA2); Glycerol-3-phosphate acyltransferase

Genes in the diagram:
GPAM

Metabolites:
CDP-DG(18:1(9Z)/16:1(9Z)); Coenzyme A; Cytidine monophosphate; Cytidine triphosphate; Dihydroxyacetone phosphate; Eicosatrienoyl-CoA; Glycerol 3-phosphate; Hydrogen Ion; NAD; NADH; Oleoyl-CoA; PG(16:0/16:0); Phosphate; Pyrophosphate; Water

References:
PMID 16678169, PMID 21173190, PMID 22409430, PMID 18238778, PMID 16460752, PMID 24549054, PMID 7772607, PMID 14702039, PMID 17974005